One subsystem of Lactobacillus sp. UBA5815 (Tjmoutinho/Lactobacillus), a genome-scale metabolic model of Lactobacillus sp. UBA5815: 3 reactions and 1 gene.
The model file names no subsystems; reactions are grouped by the subsystem or pathway that their identifiers have in BiGG, VMH, KEGG or MetaCyc, so a group may be only a fragment of its pathway.

1. 4-hydroxy-5-phenyltetrahydro-1,3-oxazin-2-one:NAD+ oxidoreductase, EC 1.1.1.1
   NAD + 4-Hydroxy-5-phenyltetrahydro-1,3-oxazin-2-one ⇌ NADH + H+ + 5-Phenyl-1,3-oxazinane-2,4-dione  (cytosol)
   Genes: 1946731_._3_._peg_._33

2. alcophosphamide:NAD+ oxidoreductase, EC 1.1.1.1
   NADH + H+ + Aldophosphamide ⇌ NAD + Alcophosphamide  (cytosol)
   Genes: 1946731_._3_._peg_._33

3. 2-phenyl-1,3-propanediol monocarbamate:NAD+ oxidoreductase, EC 1.1.1.1
   NAD + 2-Phenyl-1,3-propanediol monocarbamate ⇌ NADH + H+ + 3-Carbamoyl-2-phenylpropionaldehyde  (cytosol)
   Genes: 1946731_._3_._peg_._33

Subsystem: Drug metabolism - cytochrome P450